AGORA2 Vibrio mimicus MB 451: Vitamin B6 metabolism
Organism: Vibrio mimicus MB 451
15 reactions and 18 genes.

1. Erythrose 4-phosphate dehydrogenase (E4PD), EC 1.2.1.72
   D-Erythrose 4-phosphate + Water + Nicotinamide adenine dinucleotide ⇌ 4-Phospho-D-erythronate + 2 proton + Nicotinamide adenine dinucleotide - reduced  (cytosol)
   Genes: 675806.3.1618.peg or 675806.3.714.peg
   MetaNetX MNXR1822

2. Erythronate 4-phosphate (4per) dehydrogenase (PERD), EC 1.1.1.290
   4-Phospho-D-erythronate + Nicotinamide adenine dinucleotide ⇌ proton + Nicotinamide adenine dinucleotide - reduced + 2-Oxo-3-hydroxy-4-phosphobutanoate  (cytosol)
   Genes: 675806.3.2359_4.peg or 675806.3.266_4.peg or 675806.3.3617_4.peg or 675806.3.604_3.peg
   MetaNetX MNXR4160

3. O-Phospho-4-hydroxy-L-threonine:2-oxoglutarate aminotransferase (OHPBAT), EC 2.6.1.52
   L-glutamate + 2-Oxo-3-hydroxy-4-phosphobutanoate ⇌ 2-Oxoglutarate + O-Phospho-4-hydroxy-L-threonine  (cytosol)
   Genes: 675806.3.1523.peg
   MetaNetX MNXR32039

4. 4-Hydroxy-L-threonine synthase (4HTHRS), EC 4.2.3.1
   Water + O-Phospho-4-hydroxy-L-threonine → 4-Hydroxy-L-threonine + hydrogenphosphate  (cytosol)
   Genes: g.2920.peg.3813
   MetaNetX MNXR239

5. Pyridoxine 5-phosphate synthase (PDX5PS), EC 2.6.99.2
   1-deoxy-D-xylulose 5-phosphate + Nicotinamide adenine dinucleotide + O-Phospho-4-hydroxy-L-threonine → Carbon dioxide + 2 Water + proton + Nicotinamide adenine dinucleotide - reduced + Pyridoxine 5-phosphate + hydrogenphosphate  (cytosol)
   Genes: 675806.3.peg.287

6. Pyridoxine 5-Phosphate Oxidase (PDX5PO), EC 1.4.3.5
   O2 + Pyridoxine 5-phosphate → Hydrogen peroxide + Pyridoxal 5-phosphate  (cytosol)
   Genes: 675806.3.3006.peg
   MetaNetX MNXR4138

7. Pyridoxal 5-Phosphate Phosphatase (PYDXPP), EC 3.1.3.74
   Water + Pyridoxal 5-phosphate → hydrogenphosphate + Pyridoxal  (cytosol)
   Genes: 675806.3.3831_16.peg
   Rhea 20536; KEGG R00173; MetaNetX MNXR103368

8. Pyridoxal Kinase (PYDXK), EC 2.7.1.35
   ATP + Pyridoxal → ADP + proton + Pyridoxal 5-phosphate  (cytosol)
   Genes: 675806.3.299_11.peg
   Rhea 10227; KEGG R00174; MetaNetX MNXR103361

9. pyridoxine 5-phosphate oxidase (anaerboic (PDX5PO2), EC 1.4.3.5
   Nicotinamide adenine dinucleotide + Pyridoxine 5-phosphate → proton + Nicotinamide adenine dinucleotide - reduced + Pyridoxal 5-phosphate  (cytosol)
   Genes: 675806.3.peg.3006

10. NAD-dependent threonine 4-phosphate dehydrogenase (PHTHRDH), EC 1.1.1.262
   Nicotinamide adenine dinucleotide + O-Phospho-4-hydroxy-L-threonine ⇌ 2-Amino-3-oxo-4-phosphonooxybutyrate + proton + Nicotinamide adenine dinucleotide - reduced  (cytosol)
   Genes: 675806.3.2182_6.peg
   MetaNetX MNXR85368

11. 4-hydroxythreonine-4-phosphate dehydrogenase (AMOPBHL), EC 1.1.1.262
   2-Amino-3-oxo-4-phosphonooxybutyrate + proton → 3-Amino-2-oxopropyl phosphate + Carbon dioxide  (cytosol)
   Genes: g.2920.peg.1927
   MetaNetX MNXR85587

12. pyridoxine 5-phosphate synthase (PDX5PSYN), EC 2.6.99.2
   3-Amino-2-oxopropyl phosphate + 1-deoxy-D-xylulose 5-phosphate → 2 Water + proton + Pyridoxine 5-phosphate + hydrogenphosphate  (cytosol)
   Genes: 675806.3.287.peg
   MetaNetX MNXR8716

13. Pyridoxamine Kinase (PYDAMK), EC 2.7.1.35
   ATP + Pyridoxamine → ADP + proton + Pyridoxamine 5-phosphate  (cytosol)
   Genes: g.2920.peg.2783 or g.2920.peg.3077
   Rhea 25107; KEGG R02493; MetaNetX MNXR103357

14. Pyridoxamine 5-Phosphate Oxidase (PYAM5POr), EC 1.4.3.5
   Water + O2 + Pyridoxamine 5-phosphate → Hydrogen peroxide + Ammonium + Pyridoxal 5-phosphate  (cytosol)
   Genes: 675806.3.peg.3006
   MetaNetX MNXR84084

15. Pyridoxine Kinase (PYDXNK), EC 2.7.1.35
   ATP + Pyridoxine → ADP + proton + Pyridoxine 5-phosphate  (cytosol)
   Genes: g.2920.peg.2783 or g.2920.peg.3077
   Rhea 25111; KEGG R01909; MetaNetX MNXR103362